AGORA2 Escherichia coli KTE10: Fatty acid biosynthesis
Organism: Escherichia coli KTE10
3 reactions and 2 genes.

1. 3-Hydroxy-OPC4-CoA :NAD+ Oxidoreductase
   3-Hydroxy-OPC4-CoA + NAD+ ⇌ 3-Oxo-OPC4-CoA + H+ + NADH  (cytosol)
   Genes: WCM_RS01740 or WCM_RS17345

2. 3-Hydroxy-OPC6-CoA:NAD+ Oxidoreductase
   3-Hydroxy-OPC6-CoA + NAD+ ⇌ 3-Oxo-OPC6-CoA + H+ + NADH  (cytosol)
   Genes: WCM_RS01740 or WCM_RS17345

3. 3-Hydroxy-OPC8-CoA:NAD+ Oxidoreductase
   3-Hydroxy-OPC8-CoA + NAD+ ⇌ 3-Oxo-OPC8-CoA + H+ + NADH  (cytosol)
   Genes: WCM_RS17345 or WCM_RS01740

Genes: WCM_RS01740, WCM_RS17345